One subsystem of Path2Models BMID000000142743, a genome-scale metabolic model of Clostridium botulinum (strain 230613 / Type F): 20 reactions and 32 genes.
The model assigns no subsystems; reactions are grouped by the KEGG pathway of their KEGG reaction, so a group may be only a fragment of its pathway. Arrows are two-way because the pipeline did not curate directions.

1. D-fructose-1,6-bisphosphate D-glyceraldehyde-3-phosphate-lyase (glycerone-phosphate-forming), EC 4.1.2.13
   D-fructofuranose 1,6-bisphosphate(4-) <=> D-glyceraldehyde 3-phosphate + glycerone phosphate  (intracellular)
   Genes: CBF_0226

2. ATP:glycerone phosphotransferase, EC 2.7.1.29
   H(+) + ADP + glycerone phosphate <=> ATP + glycerone  (intracellular)
   Genes: CBF_1031

3. ATP:D-fructose-6-phosphate 1-phosphotransferase, EC 2.7.1.11
   H(+) + D-fructofuranose 1,6-bisphosphate(4-) + ADP <=> ATP + beta-D-fructofuranose 6-phosphate(2-)  (intracellular)
   Genes: CBF_2045 or CBF_3540 or CBF_0564

4. D-Fructose-1,6-bisphosphate 1-phosphohydrolase, EC 3.1.3.11
   H2O + D-fructofuranose 1,6-bisphosphate(4-) <=> beta-D-fructofuranose 6-phosphate(2-) + phosphate  (intracellular)
   Genes: CBF_0564 or CBF_2045 or CBF_3540

5. 3-Phospho-D-glycerate:NAD+ 2-oxidoreductase, EC 1.1.1.95
   H(+) + NADH(2-) + 3-phospho-hydroxypyruvate <=> 3-phospho-D-glycerate + NAD(+)  (intracellular)
   Genes: CBF_1185

6. 2-Phospho-D-glycerate 2,3-phosphomutase, EC 5.4.2.1, 5.4.2.4
   3-phospho-D-glycerate <=> 2-phospho-D-glycerate  (intracellular)
   Genes: CBF_0262

7. 2-phospho-D-glycerate hydro-lyase (phosphoenolpyruvate-forming), EC 4.2.1.11
   H2O + phosphoenolpyruvate <=> 2-phospho-D-glycerate  (intracellular)
   Genes: CBF_0263

8. acetyl-CoA:phosphate acetyltransferase, EC 2.3.1.8
   CoA + acetyl phosphate(2-) <=> acetyl-CoA(4-) + phosphate  (intracellular)
   Genes: CBF_2134 or CBF_2508

9. pyruvate:ferredoxin 2-oxidoreductase (CoA-acetylating), EC 1.2.7.-, 1.2.7.1
   H(+) + CO(2) + reduced ferredoxin + acetyl-CoA(4-) <=> CoA + oxidized ferredoxin + pyruvate  (intracellular)
   Genes: CBF_1249 or CBF_2802 or CBF_0736 or CBF_1689 or CBF_1690 or CBF_1692 or CBF_1693 or CBF_2145 or CBF_3314 or CBF_3346

10. carbon-monoxide,water:ferredoxin oxidoreductase, EC 1.2.7.4
   CO(2) + reduced ferredoxin <=> oxidized ferredoxin + H2O + carbon monoxide(1+)  (intracellular)
   Genes: CBF_0301 or CBF_1346 or CBF_1402 or CBF_1403 or CBF_2255

11. carbon monoxide dehydrogenase/acetyl-CoA synthase (CODH/ACS), EC 1.2.7.4, 1.2.99.2, 2.1.1.245, 2.3.1.-, 2.3.1.169
   H(+) + acetyl-CoA(4-) + 5,6,7,8-tetrahydromethanopterin(3-) <=> CoA + 5-methyl-5,6,7,8-tetrahydromethanopterin + carbon monoxide(1+)  (intracellular)
   Genes: CBF_0301 or CBF_1346 or CBF_1402 or CBF_1403 or CBF_2255

12. ATP:pyruvate,water phosphotransferase, EC 2.7.9.2
   H2O + pyruvate + ATP <=> 2 H(+) + AMP + phosphoenolpyruvate + phosphate  (intracellular)
   Genes: CBF_2637 or CBF_3539

13. ATP:acetate phosphotransferase, EC 2.7.2.1, 2.7.2.15
   acetyl phosphate(2-) + ADP <=> acetate + ATP  (intracellular)
   Genes: CBF_2507

14. (R)-2-phospho-3-sulfolactate phosphohydrolase, EC 3.1.3.71
   (2R)-2-O-phosphonato-3-sulfonatolactate(4-) + H2O <=> (R)-3-sulfolactate + phosphate  (intracellular)
   Genes: CBF_3741

15. 5,10-Methylenetetrahydrofolate:glycine hydroxymethyltransferase, EC 2.1.2.1
   (6R)-5,10-methylenetetrahydrofolate + H2O + glycine <=> L-serine + (6S)-5,6,7,8-tetrahydrofolate  (intracellular)
   Genes: CBF_2650 or CBF_0732

16. 5,10-methylenetetrahydromethanopterin:glycine hydroxymethyltransferase, EC 2.1.2.-, 2.1.2.1
   H2O + glycine + 5,10-methylenetetrahydromethanopterin(3-) <=> L-serine + 5,6,7,8-tetrahydromethanopterin(3-)  (intracellular)
   Genes: CBF_2650

17. L-Serine:glyoxylate aminotransferase, EC 2.6.1.45
   L-serine + glyoxylate <=> glycine + 3-hydroxypyruvate  (intracellular)
   Genes: CBF_2650

18. Trimethylamine methyltransferase, EC 2.1.1.247, 2.1.1.250
   methyl-CoM(1-) + dimethylaminium <=> trimethylamine + coenzyme M  (intracellular)
   Genes: CBF_1558

19. monomethylamine:5-hydroxybenzimidazolylcobamide Co-methyltransferase, EC 2.1.1.247, 2.1.1.248
   NH4(+) + methyl-CoM(1-) <=> methylammonium + coenzyme M  (intracellular)
   Genes: CBF_1558

20. dimethylamine:5-hydroxybenzimidazolylcobamide Co-methyltransferase, EC 2.1.1.247, 2.1.1.249
   coenzyme M + dimethylaminium <=> methylammonium + methyl-CoM(1-)  (intracellular)
   Genes: CBF_1558

Genes: CBF_0226, CBF_0263, CBF_0262, CBF_2045, CBF_3540, CBF_0564, CBF_1185, CBF_2650, CBF_0732, CBF_2134, CBF_2508, CBF_2507, CBF_1031, CBF_2637, CBF_3539, CBF_0301, CBF_1346, CBF_1402, CBF_1403, CBF_2255, CBF_3741, CBF_1558, CBF_1249, CBF_2802, CBF_0736, CBF_1689, CBF_1690, CBF_1692, CBF_1693, CBF_2145, CBF_3314, CBF_3346

Subsystem: Methane metabolism